Biosynthesis of secondary metabolites - Chlamydia trachomatis RC-J/971
KEGG pathway cttj01110
Organism: Chlamydia trachomatis RC-J/971 (Prokaryotes > Bacteria > Chlamydiota > Chlamydia)
Derived from the reference map by orthology, which does not show that the pathway is active here.
Class: Pathway map

[Heme biosynthesis, plants and bacteria, glutamate => heme (module M00121, complete in this genome)]
(1) L-Glutamate <=> L-Glutamyl-tRNA(Glu). tRNA(Glu) + L-Glutamate + ATP <=> L-Glutamyl-tRNA(Glu) + Diphosphate + AMP (R05578, EC 6.1.1.17). Catalysed by glutamyl-tRNA synthetase: gltX (CTRC971_02325).
(2) L-Glutamyl-tRNA(Glu) <=> (S)-4-Amino-5-oxopentanoate. L-Glutamyl-tRNA(Glu) + NADPH + H+ <=> (S)-4-Amino-5-oxopentanoate + tRNA(Glu) + NADP+ (R04109, EC 1.2.1.70). Catalysed by glutamyl-tRNA reductase: hemA (CTRC971_03510).
(3) (S)-4-Amino-5-oxopentanoate <=> 5-Aminolevulinate. 5-Aminolevulinate <=> (S)-4-Amino-5-oxopentanoate (R02272, EC 5.4.3.8). Catalysed by glutamate-1-semialdehyde 2,1-aminomutase: CTRC971_01080.
(4) 5-Aminolevulinate <=> Porphobilinogen. 2 5-Aminolevulinate <=> Porphobilinogen + 2 H2O (R00036, EC 4.2.1.24). Catalysed by porphobilinogen synthase: CTRC971_03350.
(5) Porphobilinogen <=> Hydroxymethylbilane. 4 Porphobilinogen + H2O <=> Hydroxymethylbilane + 4 Ammonia (R00084, EC 2.5.1.61). Catalysed by hydroxymethylbilane synthase: CTRC971_01535.
(6) Hydroxymethylbilane <=> Uroporphyrinogen III. Hydroxymethylbilane <=> Uroporphyrinogen III + H2O (R03165, EC 4.2.1.75). Catalysed by uroporphyrinogen-III synthase: hemD (CTRC971_02260).
(7) Uroporphyrinogen III <=> Coproporphyrinogen III. Uroporphyrinogen III <=> Coproporphyrinogen III + 4 CO2 (R03197, EC 4.1.1.37). Catalysed by uroporphyrinogen decarboxylase: hemE (CTRC971_03960).
(8) Coproporphyrinogen III <=> Protoporphyrinogen IX. Coproporphyrinogen III + 2 S-Adenosyl-L-methionine <=> Protoporphyrinogen IX + 2 CO2 + 2 L-Methionine + 2 5'-Deoxyadenosine (R06895, EC 1.3.98.3). Catalysed by oxygen-independent coproporphyrinogen III oxidase: CTRC971_03955.
(9) Protoporphyrinogen IX <=> Protoporphyrin. Protoporphyrinogen IX + 3 Oxygen <=> Protoporphyrin + 3 Hydrogen peroxide (R03222, EC 1.3.3.4). Catalysed by protoporphyrinogen/coproporphyrinogen III oxidase: CTRC971_03950.
(10) Protoporphyrin <=> Heme. Protoporphyrin + Fe2+ <=> Heme + 2 H+ (R00310, EC 4.98.1.1). Catalysed by protoporphyrin/coproporphyrin ferrochelatase: hemH (CTRC971_02560).

[Shikimate pathway, phosphoenolpyruvate + erythrose-4P => chorismate (module M00022, complete in this genome)]
(1) Phosphoenolpyruvate + D-Erythrose 4-phosphate <=> 2-Dehydro-3-deoxy-D-arabino-heptonate 7-phosphate. Phosphoenolpyruvate + D-Erythrose 4-phosphate + H2O <=> 2-Dehydro-3-deoxy-D-arabino-heptonate 7-phosphate + Orthophosphate (R01826, EC 2.5.1.54). Catalysed by 3-deoxy-7-phosphoheptulonate synthase: CTRC971_01985.
(2) 2-Dehydro-3-deoxy-D-arabino-heptonate 7-phosphate <=> 3-Dehydroquinate. 2-Dehydro-3-deoxy-D-arabino-heptonate 7-phosphate <=> 3-Dehydroquinate + Orthophosphate (R03083, EC 4.2.3.4). Catalysed by 3-dehydroquinate synthase: aroB (CTRC971_01920).
(3) 3-Dehydroquinate <=> 3-Dehydroshikimate. 3-Dehydroquinate <=> 3-Dehydroshikimate + H2O (R03084, EC 4.2.1.10). Catalysed by 3-dehydroquinate dehydratase / shikimate dehydrogenase: aroDE (CTRC971_01925).
(4) 3-Dehydroshikimate <=> Shikimate. Shikimate + NADP+ <=> 3-Dehydroshikimate + NADPH + H+ (R02413, EC 1.1.1.25). Catalysed by 3-dehydroquinate dehydratase / shikimate dehydrogenase: aroDE.
(5) Shikimate <=> Shikimate 3-phosphate. ATP + Shikimate <=> ADP + Shikimate 3-phosphate (R02412, EC 2.7.1.71). Catalysed by shikimate kinase: CTRC971_01910.
(6) Shikimate 3-phosphate <=> 5-O-(1-Carboxyvinyl)-3-phosphoshikimate. Phosphoenolpyruvate + Shikimate 3-phosphate <=> Orthophosphate + 5-O-(1-Carboxyvinyl)-3-phosphoshikimate (R03460, EC 2.5.1.19). Catalysed by 3-phosphoshikimate 1-carboxyvinyltransferase: CTRC971_01905.
(7) 5-O-(1-Carboxyvinyl)-3-phosphoshikimate <=> Chorismate. 5-O-(1-Carboxyvinyl)-3-phosphoshikimate <=> Chorismate + Orthophosphate (R01714, EC 4.2.3.5). Catalysed by chorismate synthase: CTRC971_01915.

[Riboflavin biosynthesis, plants and bacteria, GTP => riboflavin/FMN/FAD (module M00125, partly present)]
(1) GTP <=> 2,5-Diamino-6-(5-phospho-D-ribosylamino)pyrimidin-4(3H)-one. GTP + 4 H2O <=> Formate + 2,5-Diamino-6-(5-phospho-D-ribosylamino)pyrimidin-4(3H)-one + 2 Orthophosphate (R00425, EC 3.5.4.25). Catalysed by 3,4-dihydroxy 2-butanone 4-phosphate synthase / GTP cyclohydrolase II: CTRC971_03875.
(2) 2,5-Diamino-6-(5-phospho-D-ribosylamino)pyrimidin-4(3H)-one <=> 5-Amino-6-(5'-phosphoribosylamino)uracil. 2,5-Diamino-6-(5-phospho-D-ribosylamino)pyrimidin-4(3H)-one + H2O <=> 5-Amino-6-(5'-phosphoribosylamino)uracil + Ammonia (R03459, EC 3.5.4.26). Catalysed by diaminohydroxyphosphoribosylaminopyrimidine deaminase / 5-amino-6-(5-phosphoribosylamino)uracil reductase: CTRC971_03870.
(3) 5-Amino-6-(5'-phosphoribosylamino)uracil <=> 5-Amino-6-(5'-phospho-D-ribitylamino)uracil. 5-Amino-6-(5'-phospho-D-ribitylamino)uracil + NADP+ <=> 5-Amino-6-(5'-phosphoribosylamino)uracil + NADPH + H+ (R03458, EC 1.1.1.193). Catalysed by diaminohydroxyphosphoribosylaminopyrimidine deaminase / 5-amino-6-(5-phosphoribosylamino)uracil reductase: CTRC971_03870.
(4) 5-Amino-6-(5'-phospho-D-ribitylamino)uracil <=> 5-Amino-6-(1-D-ribitylamino)uracil. Reaction R07280. No gene is listed for this step.
(5) New starting compound: D-Ribulose 5-phosphate <=> L-3,4-Dihydroxybutan-2-one 4-phosphate. D-Ribulose 5-phosphate <=> L-3,4-Dihydroxybutan-2-one 4-phosphate + Formate (R07281, EC 4.1.99.12). Catalysed by 3,4-dihydroxy 2-butanone 4-phosphate synthase / GTP cyclohydrolase II: CTRC971_03875.
(6) 5-Amino-6-(1-D-ribitylamino)uracil + L-3,4-Dihydroxybutan-2-one 4-phosphate <=> 6,7-Dimethyl-8-(D-ribityl)lumazine. 5-Amino-6-(1-D-ribitylamino)uracil + L-3,4-Dihydroxybutan-2-one 4-phosphate <=> 6,7-Dimethyl-8-(D-ribityl)lumazine + 2 H2O + Orthophosphate (R04457, EC 2.5.1.78). Catalysed by 6,7-dimethyl-8-ribityllumazine synthase: ribH (CTRC971_03880).
(7) 6,7-Dimethyl-8-(D-ribityl)lumazine <=> Riboflavin. 2 6,7-Dimethyl-8-(D-ribityl)lumazine <=> Riboflavin + 5-Amino-6-(1-D-ribitylamino)uracil (R00066, EC 2.5.1.9). Catalysed by riboflavin synthase: CTRC971_02105.
(8) Riboflavin <=> FMN. ATP + Riboflavin <=> ADP + FMN (R00549, EC 2.7.1.26). Catalysed by riboflavin kinase / FMN adenylyltransferase: CTRC971_00490.
(9) FMN <=> FAD. ATP + FMN <=> Diphosphate + FAD (R00161, EC 2.7.7.2). Catalysed by riboflavin kinase / FMN adenylyltransferase: CTRC971_00490.

[C5 isoprenoid biosynthesis, non-mevalonate pathway (module M00096, partly present)]
(1) D-Glyceraldehyde 3-phosphate + Pyruvate <=> 1-Deoxy-D-xylulose 5-phosphate. Pyruvate + D-Glyceraldehyde 3-phosphate <=> 1-Deoxy-D-xylulose 5-phosphate + CO2 (R05636, EC 2.2.1.7). Catalysed by 1-deoxy-D-xylulose-5-phosphate synthase: CTRC971_01705.
(2) 1-Deoxy-D-xylulose 5-phosphate <=> 2-C-Methyl-D-erythritol 4-phosphate. 2-C-Methyl-D-erythritol 4-phosphate + NADP+ <=> 1-Deoxy-D-xylulose 5-phosphate + NADPH + H+ (R05688, EC 1.1.1.267). Catalysed by 1-deoxy-D-xylulose-5-phosphate reductoisomerase: CTRC971_00385.
(3) 2-C-Methyl-D-erythritol 4-phosphate <=> 4-(Cytidine 5'-diphospho)-2-C-methyl-D-erythritol. 2-C-Methyl-D-erythritol 4-phosphate + CTP <=> 4-(Cytidine 5'-diphospho)-2-C-methyl-D-erythritol + Diphosphate (R05633, EC 2.7.7.60). Catalysed by 2-C-methyl-D-erythritol 4-phosphate cytidylyltransferase: ispD (CTRC971_02420).
(4) 4-(Cytidine 5'-diphospho)-2-C-methyl-D-erythritol <=> 2-Phospho-4-(cytidine 5'-diphospho)-2-C-methyl-D-erythritol. 4-(Cytidine 5'-diphospho)-2-C-methyl-D-erythritol + ATP <=> 2-Phospho-4-(cytidine 5'-diphospho)-2-C-methyl-D-erythritol + ADP (R05634, EC 2.7.1.148). Catalysed by 4-diphosphocytidyl-2-C-methyl-D-erythritol kinase: CTRC971_04270.
(5) 2-Phospho-4-(cytidine 5'-diphospho)-2-C-methyl-D-erythritol <=> 2-C-Methyl-D-erythritol 2,4-cyclodiphosphate. 2-Phospho-4-(cytidine 5'-diphospho)-2-C-methyl-D-erythritol <=> 2-C-Methyl-D-erythritol 2,4-cyclodiphosphate + CMP (R05637, EC 4.6.1.12). Catalysed by 2-C-methyl-D-erythritol 2,4-cyclodiphosphate synthase: ispF (CTRC971_02265).
(6) 2-C-Methyl-D-erythritol 2,4-cyclodiphosphate <=> 1-Hydroxy-2-methyl-2-butenyl 4-diphosphate. 2-C-Methyl-D-erythritol 2,4-cyclodiphosphate + 2 Reduced ferredoxin <=> 1-Hydroxy-2-methyl-2-butenyl 4-diphosphate + H2O + 2 Oxidized ferredoxin (R08689, EC 1.17.7.1). Catalysed by (E)-4-hydroxy-3-methylbut-2-enyl-diphosphate synthase: CTRC971_00310. Alternatively: 1-Hydroxy-2-methyl-2-butenyl 4-diphosphate + H2O + Oxidized flavodoxin <=> 2-C-Methyl-D-erythritol 2,4-cyclodiphosphate + Reduced flavodoxin (R10859, EC 1.17.7.3). Catalysed by (E)-4-hydroxy-3-methylbut-2-enyl-diphosphate synthase: CTRC971_00310.
(7) 1-Hydroxy-2-methyl-2-butenyl 4-diphosphate <=> Isopentenyl diphosphate. 1-Hydroxy-2-methyl-2-butenyl 4-diphosphate + 2 Reduced ferredoxin + 2 H+ <=> Isopentenyl diphosphate + 2 Oxidized ferredoxin + H2O (R05884, EC 1.17.7.4). Catalysed by 4-hydroxy-3-methylbut-2-en-1-yl diphosphate reductase: ispH (CTRC971_04605).
(8) Isopentenyl diphosphate <=> Dimethylallyl diphosphate. Reaction R01123. No gene is listed for this step.

[Lysine biosynthesis, DAP aminotransferase pathway, aspartate => lysine (module M00527, partly present)]
(1) L-Aspartate <=> 4-Phospho-L-aspartate. ATP + L-Aspartate <=> ADP + 4-Phospho-L-aspartate (R00480, EC 2.7.2.4). Catalysed by aspartate kinase: CTRC971_01885.
(2) 4-Phospho-L-aspartate <=> L-Aspartate 4-semialdehyde. L-Aspartate 4-semialdehyde + Orthophosphate + NADP+ <=> 4-Phospho-L-aspartate + NADPH + H+ (R02291, EC 1.2.1.11). Catalysed by aspartate-semialdehyde dehydrogenase: CTRC971_01890.
(3) L-Aspartate 4-semialdehyde <=> (2S,4S)-4-Hydroxy-2,3,4,5-tetrahydrodipicolinate. L-Aspartate 4-semialdehyde + Pyruvate <=> (2S,4S)-4-Hydroxy-2,3,4,5-tetrahydrodipicolinate + H2O (R10147, EC 4.3.3.7). Catalysed by 4-hydroxy-tetrahydrodipicolinate synthase: CTRC971_01880.
(4) (2S,4S)-4-Hydroxy-2,3,4,5-tetrahydrodipicolinate <=> 2,3,4,5-Tetrahydrodipicolinate. 2,3,4,5-Tetrahydrodipicolinate + NAD+ + H2O <=> (2S,4S)-4-Hydroxy-2,3,4,5-tetrahydrodipicolinate + NADH + H+ (R04198, EC 1.17.1.8). Catalysed by 4-hydroxy-tetrahydrodipicolinate reductase: CTRC971_01895. Alternatively: 2,3,4,5-Tetrahydrodipicolinate + NADP+ + H2O <=> (2S,4S)-4-Hydroxy-2,3,4,5-tetrahydrodipicolinate + NADPH + H+ (R04199, EC 1.17.1.8). Catalysed by 4-hydroxy-tetrahydrodipicolinate reductase: CTRC971_01895.
(5) 2,3,4,5-Tetrahydrodipicolinate <=> LL-2,6-Diaminoheptanedioate. LL-2,6-Diaminoheptanedioate + 2-Oxoglutarate <=> 2,3,4,5-Tetrahydrodipicolinate + L-Glutamate + H2O (R07613, EC 2.6.1.83). Catalysed by LL-diaminopimelate aminotransferase: CTRC971_02025.
(6) LL-2,6-Diaminoheptanedioate <=> meso-2,6-Diaminoheptanedioate (R02735, EC 5.1.1.7). Catalysed by diaminopimelate epimerase: dapF (CTRC971_02240).
(7) meso-2,6-Diaminoheptanedioate <=> L-Lysine. Reaction R00451. No gene is listed for this step.

[Trehalose biosynthesis, D-glucose-1P => trehalose (module M00565, partly present)]
(1) D-Glucose 1-phosphate <=> ADP-glucose. ATP + D-Glucose 1-phosphate <=> Diphosphate + ADP-glucose (R00948, EC 2.7.7.27). Catalysed by glucose-1-phosphate adenylyltransferase: CTRC971_02580.
(2) ADP-glucose <=> Amylose. ADP-glucose + Amylose <=> ADP + Amylose (R02421, EC 2.4.1.21). Catalysed by starch synthase: glgA (CTRC971_04240).
(3) Amylose <=> Starch (R02110, EC 2.4.1.18). Catalysed by 1,4-alpha-glucan branching enzyme: CTRC971_04655.
(4) Starch <=> Maltodextrin. Starch + n H2O <=> (n+1) Maltodextrin (R11261, EC 3.2.1.68). Catalysed by isoamylase: CTRC971_00225.
(5) Maltodextrin <=> 1-alpha-D-[(1->4)-alpha-D-Glucosyl](n-1)-alpha-D-glucopyranoside. Reaction R01824. No gene is listed for this step.
(6) 1-alpha-D-[(1->4)-alpha-D-Glucosyl](n-1)-alpha-D-glucopyranoside <=> alpha,alpha-Trehalose. Reaction R11256. No gene is listed for this step.

[C10-C20 isoprenoid biosynthesis, bacteria (module M00364, partly present)]
(1) Dimethylallyl diphosphate + Isopentenyl diphosphate <=> Geranyl diphosphate. Dimethylallyl diphosphate + Isopentenyl diphosphate <=> Diphosphate + Geranyl diphosphate (R01658, EC 2.5.1.1). Catalysed by geranylgeranyl diphosphate synthase, type II: CTRC971_03320.
(2) Geranyl diphosphate + Isopentenyl diphosphate <=> trans,trans-Farnesyl diphosphate. Geranyl diphosphate + Isopentenyl diphosphate <=> Diphosphate + trans,trans-Farnesyl diphosphate (R02003, EC 2.5.1.10). Catalysed by geranylgeranyl diphosphate synthase, type II: CTRC971_03320.
(3) trans,trans-Farnesyl diphosphate + Isopentenyl diphosphate <=> Geranylgeranyl diphosphate. trans,trans-Farnesyl diphosphate + Isopentenyl diphosphate <=> Diphosphate + Geranylgeranyl diphosphate (R02061, EC 2.5.1.29). Catalysed by geranylgeranyl diphosphate synthase, type II: CTRC971_03320.

[Further reactions]
- trans-Anhydromevalonate 5-phosphate <=> Isopentenyl phosphate. trans-Anhydromevalonate 5-phosphate <=> Isopentenyl phosphate + CO2 (R12895, EC 4.1.1.126). Catalysed by flavin prenyltransferase: CTRC971_01130.
- Glycine <=> L-Serine. 5,10-Methylenetetrahydrofolate + Glycine + H2O <=> Tetrahydrofolate + L-Serine (R00945, EC 2.1.2.1). Catalysed by glycine hydroxymethyltransferase: CTRC971_02250.
- Glycine <=> Ammonia. Glycine + Tetrahydrofolate + NAD+ <=> 5,10-Methylenetetrahydrofolate + Ammonia + CO2 + NADH + H+ (R01221, EC 1.4.1.27). Catalysed by dihydrolipoyl dehydrogenase: CTRC971_02940; glycine cleavage system H protein: CTRC971_01445.
- Demethylmenaquinol <=> Menaquinol. Demethylmenaquinol + S-Adenosyl-L-methionine <=> Menaquinol + S-Adenosyl-L-homocysteine (R09736, EC 2.1.1.163). Catalysed by demethylmenaquinone methyltransferase / 2-methoxy-6-polyprenyl-1,4-benzoquinol methylase: ubiE (CTRC971_02230).
- 4-Hydroxybenzoate + all-trans-Polyprenyl diphosphate <=> 4-Hydroxy-3-polyprenylbenzoate. all-trans-Polyprenyl diphosphate + 4-Hydroxybenzoate <=> 4-Hydroxy-3-polyprenylbenzoate + Diphosphate (R05000, EC 2.5.1.39). Catalysed by 4-hydroxybenzoate polyprenyltransferase: ubiA (CTRC971_01125).
- 4-Hydroxy-3-polyprenylbenzoate <=> 2-Polyprenylphenol. 2-Polyprenylphenol + CO2 <=> 4-Hydroxy-3-polyprenylbenzoate (R04985, EC 4.1.1.98). Catalysed by flavin prenyltransferase: CTRC971_01130.
- 2-Methoxy-6-all-trans-polyprenyl-1,4-benzoquinol <=> 5-Methoxy-2-methyl-3-(all-trans-polyprenyl)benzene-1,4-diol. S-Adenosyl-L-methionine + 2-Methoxy-6-all-trans-polyprenyl-1,4-benzoquinol <=> S-Adenosyl-L-homocysteine + 5-Methoxy-2-methyl-3-(all-trans-polyprenyl)benzene-1,4-diol (R09737, EC 2.1.1.201). Catalysed by demethylmenaquinone methyltransferase / 2-methoxy-6-polyprenyl-1,4-benzoquinol methylase: ubiE.
- D-Mannose 6-phosphate <=> D-Mannose 1-phosphate (R01818, EC 5.4.2.8). Catalysed by phosphomannomutase: CTRC971_01515.
- Anthraniloyl-CoA <=> 2-Methylquinolin-4-ol. Anthraniloyl-CoA + 2 Malonyl-CoA <=> 2-Methylquinolin-4-ol + 3 CO2 + 3 CoA (R12049, EC 2.3.1.-). Catalysed by acyl carrier protein: acpP (CTRC971_01215).
- Indoleglycerol phosphate <=> Indole. Indoleglycerol phosphate <=> Indole + D-Glyceraldehyde 3-phosphate (R02340, EC 4.2.1.20). Catalysed by tryptophan synthase alpha chain: CTRC971_00890; tryptophan synthase beta chain: CTRC971_00885.
- (S)-Malate <=> Oxaloacetate. (S)-Malate + NAD+ <=> Oxaloacetate + NADH + H+ (R00342, EC 1.1.1.37). Catalysed by malate dehydrogenase: CTRC971_01955.
- Indoleglycerol phosphate <=> L-Tryptophan. L-Serine + Indoleglycerol phosphate <=> L-Tryptophan + D-Glyceraldehyde 3-phosphate + H2O (R02722, EC 4.2.1.20). Catalysed by tryptophan synthase alpha chain: CTRC971_00890; tryptophan synthase beta chain: CTRC971_00885.
- Phenylpyruvate <=> L-Phenylalanine. L-Phenylalanine + 2-Oxoglutarate <=> Phenylpyruvate + L-Glutamate (R00694, EC 2.6.1.1). Catalysed by aspartate aminotransferase: CTRC971_03370.
- trans,trans-Farnesyl diphosphate <=> di-trans,poly-cis-Undecaprenyl diphosphate. trans,trans-Farnesyl diphosphate + 8 Isopentenyl diphosphate <=> di-trans,poly-cis-Undecaprenyl diphosphate + 8 Diphosphate (R06447, EC 2.5.1.31). Catalysed by undecaprenyl diphosphate synthase: CTRC971_02355.
- Acyl-carrier protein + Malonyl-CoA <=> Malonyl-[acyl-carrier protein]. Malonyl-CoA + Acyl-carrier protein <=> CoA + Malonyl-[acyl-carrier protein] (R01626, EC 2.3.1.39). Catalysed by [acyl-carrier-protein] S-malonyltransferase: CTRC971_01225.
- Acetyl-CoA <=> Malonyl-CoA. ATP + Acetyl-CoA + HCO3- <=> ADP + Orthophosphate + Malonyl-CoA (R00742, EC 6.4.1.2). Catalysed by acetyl-CoA carboxylase, biotin carboxylase subunit: CTRC971_00650; acetyl-CoA carboxylase carboxyl transferase subunit alpha: CTRC971_01360; acetyl-CoA carboxylase carboxyl transferase subunit beta: CTRC971_01505; acetyl-CoA carboxylase biotin carboxyl carrier protein: CTRC971_00645.
- Malonyl-CoA <=> Dodecanoyl-[acyl-carrier protein]. Malonyl-CoA + Acetyl-CoA <=> Dodecanoyl-[acyl-carrier protein] (R11671). Catalysed by 3-oxoacyl-[acyl-carrier protein] reductase: fabG (CTRC971_01220); enoyl-[acyl-carrier protein] reductase I: CTRC971_00545; [acyl-carrier-protein] S-malonyltransferase: CTRC971_01225.
- L-Aspartate <=> Oxaloacetate. L-Aspartate + 2-Oxoglutarate <=> Oxaloacetate + L-Glutamate (R00355, EC 2.6.1.1). Catalysed by aspartate aminotransferase: CTRC971_03370.
- Pyruvate <=> Phosphoenolpyruvate. ATP + Pyruvate <=> ADP + Phosphoenolpyruvate (R00200, EC 2.7.1.40). Catalysed by pyruvate kinase: CTRC971_01710.
- Pyruvate <=> Acetyl-CoA. Pyruvate + CoA + NAD+ <=> Acetyl-CoA + CO2 + NADH + H+ (R00209, EC 1.2.1.104). Catalysed by pyruvate dehydrogenase E1 component subunit alpha: CTRC971_01260; pyruvate dehydrogenase E1 component subunit beta: CTRC971_01265; dihydrolipoyl dehydrogenase: CTRC971_02940; pyruvate dehydrogenase E2 component (dihydrolipoyllysine-residue acetyltransferase): CTRC971_01270.
- Oxaloacetate <=> Phosphoenolpyruvate. GTP + Oxaloacetate <=> GDP + Phosphoenolpyruvate + CO2 (R00431, EC 4.1.1.32). Catalysed by phosphoenolpyruvate carboxykinase (GTP): CTRC971_03760.
- Oxaloacetate <=> Phosphoenolpyruvate. ITP + Oxaloacetate <=> IDP + Phosphoenolpyruvate + CO2 (R00726, EC 4.1.1.32). Catalysed by phosphoenolpyruvate carboxykinase (GTP): CTRC971_03760.
- 4-Coumarate <=> 4-Hydroxystyrene. 4-Coumarate <=> 4-Hydroxystyrene + CO2 (R02952, EC 4.1.1.102). Catalysed by flavin prenyltransferase: CTRC971_01130.
- L-Tyrosine <=> 3-(4-Hydroxyphenyl)pyruvate. L-Tyrosine + 2-Oxoglutarate <=> 3-(4-Hydroxyphenyl)pyruvate + L-Glutamate (R00734, EC 2.6.1.1). Catalysed by aspartate aminotransferase: CTRC971_03370.
- Dimethylallyl diphosphate <=> tRNA containing 6-isopentenyladenosine. Dimethylallyl diphosphate + tRNA adenine <=> Diphosphate + tRNA containing 6-isopentenyladenosine (R01122, EC 2.5.1.75). Catalysed by tRNA dimethylallyltransferase: miaA (CTRC971_04065).
- Dimethylallyl diphosphate <=> 1-Hydroxy-2-methyl-2-butenyl 4-diphosphate. Dimethylallyl diphosphate + 2 Oxidized ferredoxin + H2O <=> 1-Hydroxy-2-methyl-2-butenyl 4-diphosphate + 2 Reduced ferredoxin + 2 H+ (R08210, EC 1.17.7.4). Catalysed by 4-hydroxy-3-methylbut-2-en-1-yl diphosphate reductase: ispH.
- 3-[(1-Carboxyvinyl)oxy]benzoate <=> 6-Amino-6-deoxyfutalosine. S-Adenosyl-L-methionine + 3-[(1-Carboxyvinyl)oxy]benzoate + H2O <=> 6-Amino-6-deoxyfutalosine + L-Methionine + HCO3- (R10667, EC 2.5.1.120). Catalysed by aminodeoxyfutalosine synthase: CTRC971_02220.
- Dehypoxanthine futalosine <=> Cyclic dehypoxanthine futalosine. Dehypoxanthine futalosine + S-Adenosyl-L-methionine <=> Cyclic dehypoxanthine futalosine + 5'-Deoxyadenosine + L-Methionine (R08588, EC 1.21.98.1). Catalysed by cyclic dehypoxanthinyl futalosine synthase: CTRC971_04070.
- L-Valine <=> 3-Methyl-2-oxobutanoic acid. L-Valine + H2O + NAD+ <=> 3-Methyl-2-oxobutanoic acid + Ammonia + NADH + H+ (R01434, EC 1.4.1.9). Catalysed by leucine dehydrogenase: CTRC971_04105.
- L-Isoleucine <=> (S)-3-Methyl-2-oxopentanoic acid. L-Isoleucine + NAD+ + H2O <=> (S)-3-Methyl-2-oxopentanoic acid + Ammonia + NADH + H+ (R02196, EC 1.4.1.9). Catalysed by leucine dehydrogenase: CTRC971_04105.
- 2-Oxoglutarate <=> Succinyl-CoA. 2-Oxoglutarate + CoA + NAD+ <=> Succinyl-CoA + CO2 + NADH + H+ (R08549, EC 1.2.1.105). Catalysed by 2-oxoglutarate dehydrogenase E1 component: sucA (CTRC971_00295); dihydrolipoyl dehydrogenase: CTRC971_02940; 2-oxoglutarate dehydrogenase E2 component (dihydrolipoamide succinyltransferase): CTRC971_00300, CTRC971_02075.
- Uroporphyrinogen I <=> Coproporphyrinogen I. Uroporphyrinogen I <=> Coproporphyrinogen I + 4 CO2 (R04972, EC 4.1.1.37). Catalysed by uroporphyrinogen decarboxylase: hemE.
- Coproporphyrinogen III <=> Coproporphyrin III. Coproporphyrinogen III + 3 Oxygen <=> Coproporphyrin III + 3 Hydrogen peroxide (R04178, EC 1.3.3.15). Catalysed by protoporphyrinogen/coproporphyrinogen III oxidase: CTRC971_03950.
- 3-Phospho-D-glycerate <=> 3-Phospho-D-glyceroyl phosphate. ATP + 3-Phospho-D-glycerate <=> ADP + 3-Phospho-D-glyceroyl phosphate (R01512, EC 2.7.2.3). Catalysed by phosphoglycerate kinase: pgk (CTRC971_03670).
- 2-Phospho-D-glycerate <=> Phosphoenolpyruvate. 2-Phospho-D-glycerate <=> Phosphoenolpyruvate + H2O (R00658, EC 4.2.1.11). Catalysed by enolase 1/2/3: eno (CTRC971_03095).
- 2-Phospho-D-glycerate <=> 3-Phospho-D-glycerate (R01518, EC 5.4.2.11). Catalysed by 2,3-bisphosphoglycerate-dependent phosphoglycerate mutase: CTRC971_03825.
- CDP-diacylglycerol <=> Phosphatidylserine. CDP-diacylglycerol + L-Serine <=> CMP + Phosphatidylserine (R01800, EC 2.7.8.8). Catalysed by CDP-diacylglycerol---serine O-phosphatidyltransferase: CTRC971_04410.
- Phosphatidylserine <=> Phosphatidylethanolamine. Phosphatidylserine <=> Phosphatidylethanolamine + CO2 (R02055, EC 4.1.1.65). Catalysed by phosphatidylserine decarboxylase: CTRC971_03700.
- Phosphatidate <=> CDP-diacylglycerol. CTP + Phosphatidate <=> Diphosphate + CDP-diacylglycerol (R01799, EC 2.7.7.41). Catalysed by phosphatidate cytidylyltransferase: CTRC971_02365.
- Phosphatidate <=> 1-Acyl-sn-glycerol 3-phosphate. Phosphatidate + CoA <=> 1-Acyl-sn-glycerol 3-phosphate + Acyl-CoA (R02241, EC 2.3.1.51). Catalysed by 1-acyl-sn-glycerol-3-phosphate acyltransferase: CTRC971_02375, CTRC971_04115.
- ADP <=> ATP. ATP + NDP <=> ADP + Nucleoside triphosphate (R00331, EC 2.7.4.6). Catalysed by nucleoside-diphosphate kinase: ndk (CTRC971_02645).
- sn-Glycerol 3-phosphate <=> Glycerone phosphate. sn-Glycerol 3-phosphate + NAD+ <=> Glycerone phosphate + NADH + H+ (R00842, EC 1.1.1.94). Catalysed by glycerol-3-phosphate dehydrogenase (NAD(P)+): gpsA (CTRC971_03780).
- sn-Glycerol 3-phosphate <=> Glycerone phosphate. sn-Glycerol 3-phosphate + NADP+ <=> Glycerone phosphate + NADPH + H+ (R00844, EC 1.1.1.94). Catalysed by glycerol-3-phosphate dehydrogenase (NAD(P)+): gpsA.
- D-Ribulose 5-phosphate <=> D-Xylulose 5-phosphate (R01529, EC 5.1.3.1). Catalysed by ribulose-phosphate 3-epimerase: CTRC971_00635.
- 2-Polyprenyl-6-methoxy-1,4-benzoquinone <=> 2-Polyprenyl-3-methyl-6-methoxy-1,4-benzoquinone. 2-Polyprenyl-6-methoxy-1,4-benzoquinone + S-Adenosyl-L-methionine <=> 2-Polyprenyl-3-methyl-6-methoxy-1,4-benzoquinone + S-Adenosyl-L-homocysteine (R08774). Catalysed by demethylmenaquinone methyltransferase / 2-methoxy-6-polyprenyl-1,4-benzoquinol methylase: ubiE.
- D-Fructose 6-phosphate <=> D-Fructose 1,6-bisphosphate. ATP + D-Fructose 6-phosphate <=> ADP + D-Fructose 1,6-bisphosphate (R00756, EC 2.7.1.11). Catalysed by 6-phosphofructokinase 1: CTRC971_01055.
- D-Fructose 1,6-bisphosphate <=> Glycerone phosphate + D-Glyceraldehyde 3-phosphate (R01068, EC 4.1.2.13). Catalysed by fructose-bisphosphate aldolase, class I: CTRC971_01105.
- D-Glyceraldehyde 3-phosphate <=> Glycerone phosphate (R01015, EC 5.3.1.1). Catalysed by triosephosphate isomerase (TIM): tpiA (CTRC971_01685).
- D-Glyceraldehyde 3-phosphate <=> 3-Phospho-D-glyceroyl phosphate. D-Glyceraldehyde 3-phosphate + Orthophosphate + NAD+ <=> 3-Phospho-D-glyceroyl phosphate + NADH + H+ (R01061, EC 1.2.1.12). Catalysed by glyceraldehyde 3-phosphate dehydrogenase (phosphorylating): CTRC971_02670.
- D-Glyceraldehyde 3-phosphate + D-Fructose 6-phosphate <=> D-Erythrose 4-phosphate + D-Xylulose 5-phosphate. D-Fructose 6-phosphate + D-Glyceraldehyde 3-phosphate <=> D-Erythrose 4-phosphate + D-Xylulose 5-phosphate (R01067, EC 2.2.1.1). Catalysed by transketolase: CTRC971_03980.
- D-Glyceraldehyde 3-phosphate + Sedoheptulose 7-phosphate <=> D-Xylulose 5-phosphate + D-Ribose 5-phosphate. Sedoheptulose 7-phosphate + D-Glyceraldehyde 3-phosphate <=> D-Ribose 5-phosphate + D-Xylulose 5-phosphate (R01641, EC 2.2.1.1). Catalysed by transketolase: CTRC971_03980.
- D-Ribose 5-phosphate <=> D-Ribulose 5-phosphate (R01056, EC 5.3.1.6). Catalysed by ribose 5-phosphate isomerase A: CTRC971_01095.
- D-Glyceraldehyde 3-phosphate + Sedoheptulose 7-phosphate <=> D-Erythrose 4-phosphate + D-Fructose 6-phosphate. Sedoheptulose 7-phosphate + D-Glyceraldehyde 3-phosphate <=> D-Erythrose 4-phosphate + D-Fructose 6-phosphate (R08575, EC 2.2.1.2). Catalysed by transaldolase: CTRC971_01600.
- D-Fructose 6-phosphate <=> D-Fructose 1,6-bisphosphate. Diphosphate + D-Fructose 6-phosphate <=> Orthophosphate + D-Fructose 1,6-bisphosphate (R00764, EC 2.7.1.90). Catalysed by diphosphate-dependent phosphofructokinase: CTRC971_01065.
- 2-Oxoadipate <=> Glutaryl-CoA. 2-Oxoadipate + CoA + NAD+ <=> Glutaryl-CoA + CO2 + NADH + H+ (R01933, EC 1.2.1.-). Catalysed by dihydrolipoyl dehydrogenase: CTRC971_02940; 2-oxoglutarate dehydrogenase E2 component (dihydrolipoamide succinyltransferase): CTRC971_00300, CTRC971_02075.
- Indole <=> L-Tryptophan. L-Serine + Indole <=> L-Tryptophan + H2O (R00674, EC 4.2.1.20). Catalysed by tryptophan synthase alpha chain: CTRC971_00890; tryptophan synthase beta chain: CTRC971_00885.
- L-Arginine <=> Agmatine. L-Arginine <=> Agmatine + CO2 (R00566, EC 4.1.1.19). Catalysed by arginine decarboxylase: CTRC971_01940.
- alpha-D-Glucose 6-phosphate <=> beta-D-Glucose 6-phosphate (R02739, EC 5.3.1.9). Catalysed by glucose-6-phosphate isomerase: pgi (CTRC971_01965).
- beta-D-Glucose 6-phosphate <=> D-Glucono-1,5-lactone 6-phosphate. beta-D-Glucose 6-phosphate + NADP+ <=> D-Glucono-1,5-lactone 6-phosphate + NADPH + H+ (R02736, EC 1.1.1.363, 1.1.1.49). Catalysed by glucose-6-phosphate 1-dehydrogenase: CTRC971_00955.
- D-Glucono-1,5-lactone 6-phosphate <=> 6-Phospho-D-gluconate. D-Glucono-1,5-lactone 6-phosphate + H2O <=> 6-Phospho-D-gluconate (R02035, EC 3.1.1.31). Catalysed by 6-phosphogluconolactonase: CTRC971_00960.
- 6-Phospho-D-gluconate <=> D-Ribulose 5-phosphate. 6-Phospho-D-gluconate + NADP+ <=> D-Ribulose 5-phosphate + CO2 + NADPH + H+ (R01528, EC 1.1.1.44). Catalysed by 6-phosphogluconate dehydrogenase: CTRC971_00340.
- 6-Phospho-D-gluconate <=> D-Ribulose 5-phosphate. 6-Phospho-D-gluconate + NAD+ <=> D-Ribulose 5-phosphate + CO2 + NADH + H+ (R10221, EC 1.1.1.343). Catalysed by 6-phosphogluconate dehydrogenase: CTRC971_00340.
- beta-D-Glucose 6-phosphate <=> D-Glucono-1,5-lactone 6-phosphate. beta-D-Glucose 6-phosphate + NAD+ <=> D-Glucono-1,5-lactone 6-phosphate + NADH + H+ (R10907, EC 1.1.1.363). Catalysed by glucose-6-phosphate 1-dehydrogenase: CTRC971_00955.
- alpha-D-Glucose 6-phosphate <=> beta-D-Fructose 6-phosphate (R02740, EC 5.3.1.9). Catalysed by glucose-6-phosphate isomerase: pgi.
- alpha-D-Glucose 6-phosphate <=> D-Fructose 6-phosphate (R13199, EC 5.3.1.9). Catalysed by glucose-6-phosphate isomerase: pgi.
- D-Glucose 6-phosphate <=> D-Fructose 6-phosphate (R00771, EC 5.3.1.9). Catalysed by glucose-6-phosphate isomerase: pgi.
- Starch <=> D-Glucose 1-phosphate. Starch + Orthophosphate <=> Amylose + D-Glucose 1-phosphate (R02111, EC 2.4.1.1). Catalysed by glycogen phosphorylase: CTRC971_01275; 4-alpha-glucanotransferase: CTRC971_00460.
- Succinate <=> Succinyl-CoA. ATP + Succinate + CoA <=> ADP + Orthophosphate + Succinyl-CoA (R00405, EC 6.2.1.5). Catalysed by succinyl-CoA synthetase alpha subunit: CTRC971_04390; succinyl-CoA synthetase beta subunit: sucC (CTRC971_04385).
- Succinate <=> Fumarate. Quinone + Succinate <=> Hydroquinone + Fumarate (R02164, EC 1.3.5.1). Catalysed by succinate dehydrogenase flavoprotein subunit: sdhA (CTRC971_03120); succinate dehydrogenase iron-sulfur subunit: sdhB (CTRC971_03115); succinate dehydrogenase cytochrome b subunit: CTRC971_03125.
- Fe-coproporphyrin III <=> Coproporphyrin III. Fe-coproporphyrin III + 2 H+ <=> Coproporphyrin III + Fe2+ (R11329, EC 4.99.1.9). Catalysed by protoporphyrin/coproporphyrin ferrochelatase: hemH.
- Aminofructose 6-phosphate <=> Iminoerythrose 4-phosphate. Aminofructose 6-phosphate + D-Ribose 5-phosphate <=> Iminoerythrose 4-phosphate + Sedoheptulose 7-phosphate (R06590, EC 2.2.1.1). Catalysed by transketolase: CTRC971_03980.
- AMP <=> ADP. ATP + AMP <=> 2 ADP (R00127, EC 2.7.4.3). Catalysed by adenylate kinase: adk (CTRC971_00675).
- Xanthosine 5'-phosphate <=> Xanthosine. Xanthosine 5'-phosphate + H2O <=> Xanthosine + Orthophosphate (R02719, EC 3.1.3.5). Catalysed by 5'/3'-nucleotidase: surE (CTRC971_01120).
- L-Leucine <=> 4-Methyl-2-oxopentanoate. L-Leucine + H2O + NAD+ <=> 4-Methyl-2-oxopentanoate + Ammonia + NADH + H+ (R01088, EC 1.4.1.9). Catalysed by leucine dehydrogenase: CTRC971_04105.
- Apo-[acyl-carrier protein] <=> Acyl-carrier protein. CoA + Apo-[acyl-carrier protein] <=> Adenosine 3',5'-bisphosphate + Acyl-carrier protein (R01625, EC 2.7.8.7). Catalysed by holo-[acyl-carrier protein] synthase: acpS (CTRC971_00525).
- 2-Octaprenyl-6-methoxy-1,4-benzoquinone <=> 2-Octaprenyl-3-methyl-6-methoxy-1,4-benzoquinone. 2-Octaprenyl-6-methoxy-1,4-benzoquinone + S-Adenosyl-L-methionine <=> 2-Octaprenyl-3-methyl-6-methoxy-1,4-benzoquinone + S-Adenosyl-L-homocysteine (R04990). Catalysed by demethylmenaquinone methyltransferase / 2-methoxy-6-polyprenyl-1,4-benzoquinol methylase: ubiE.
- (S)-3-Methyl-2-oxopentanoic acid + Enzyme N6-(lipoyl)lysine <=> [Dihydrolipoyllysine-residue (2-methylpropanoyl)transferase] S-(2-methylbutanoyl)dihydrolipoyllysine + CO2 (R04225, EC 1.2.4.4). Catalysed by 2-oxoisovalerate dehydrogenase E1 component: CTRC971_01755.
- Enzyme N6-(dihydrolipoyl)lysine + NAD+ <=> Enzyme N6-(lipoyl)lysine + NADH + H+ (R07618, EC 1.8.1.4). Catalysed by dihydrolipoyl dehydrogenase: CTRC971_02940.

[Other genes on the map]
- CTRC971_04315: putative glycerol-3-phosphate acyltransferase PlsX [K03621; EC 2.3.1.274]

[Modules complete in this genome]
- Shikimate pathway, phosphoenolpyruvate + erythrose-4P => chorismate (M00022)
- Heme biosynthesis, plants and bacteria, glutamate => heme (M00121)

[Related pathways]
- Glycolysis / Gluconeogenesis; Citrate cycle (TCA cycle); Pentose phosphate pathway; Ubiquinone and other terpenoid-quinone biosynthesis; Purine metabolism; Alanine, aspartate and glutamate metabolism; Glycine, serine and threonine metabolism; Monobactam biosynthesis; Cysteine and methionine metabolism; Valine, leucine and isoleucine degradation; Valine, leucine and isoleucine biosynthesis; Lysine biosynthesis; Phenylalanine, tyrosine and tryptophan biosynthesis; Starch and sucrose metabolism; Glycerophospholipid metabolism; Glyoxylate and dicarboxylate metabolism; Riboflavin metabolism; Pantothenate and CoA biosynthesis; Porphyrin metabolism; Terpenoid backbone biosynthesis
